protein (wtscott31/megasphaera-mjr8396c-gem): L-threonine degradation I
Organism: an organism or community that the file does not name
9 reactions and 5 genes.

- L-Serine -> Pyruvate + NH3 in the cytosol. L-serine ammonia-lyase (EC 4.3.1.19), encoded by WP_038445225.1.
- ATP + Acetate <-> ADP + Acetylphosphate in the cytosol. ATP:acetate phosphotransferase (EC 2.7.2.1), encoded by WP_038444274.1 or WP_038444394.1.
- L-Threonine -> NH3 + 2-Oxobutyrate in the cytosol. L-threonine ammonia-lyase (2-oxobutanoate-forming) (EC 4.3.1.19), encoded by WP_038445225.1.
- CoA + 2-Oxobutyrate -> Formate + Propionyl-CoA in the cytosol. propanoyl-CoA:formate C-propanoyltransferase (EC 2.3.1.-, 2.3.1.54), encoded by WP_033499672.1.
- Phosphate + Propionyl-CoA <-> CoA + Propionyl phosphate in the cytosol. propanoyl-CoA:phosphate propanoyltransferase (EC 2.3.1.222), encoded by WP_038444392.1.
- ATP + Propionate <-> ADP + Propionyl phosphate in the cytosol. ATP:propanoate phosphotransferase (EC 2.7.2.15, 2.7.2.1), encoded by WP_038444274.1 or WP_038444394.1.
- ATP + Butyrate <-> ADP + Butanoylphosphate in the cytosol. ATP:butanoate 1-phosphotransferase (EC 2.7.2.7, 2.7.2.1, 2.7.2.15, 2.7.2.14), no gene assigned.
- H+ + ATP + Isobutyrate <-> ADP + 2-Methylpropionyl phosphate in the cytosol. ATP:branched-chain-fatty-acid 1-phosphotransferase (EC 2.7.2.7, 2.7.2.1, 2.7.2.15, 2.7.2.14), no gene assigned.
- H2O + 2-iminiopropanoate -> Pyruvate + NH3 in the cytosol. 2-iminopropanoate deaminase (EC 3.5.99.10), no gene assigned.